# Biosynthesis of secondary metabolites - Neptunomonas concharum (part 1 of 2)
KEGG pathway ncu01110
Organism: Neptunomonas concharum (Prokaryotes > Bacteria > other Gammaproteobacteria > Neptunomonas)
Genes are placed on KEGG's reference pathway by orthology. The organism may not use every step.
Class: Pathway map

## Valine/isoleucine biosynthesis, pyruvate => valine / 2-oxobutanoate => isoleucine (module M00019, complete in this genome)
Step 1: Pyruvate <=> (S)-2-Acetolactate. (S)-2-Acetolactate + CO2 <=> 2 Pyruvate (R00226, EC 2.2.1.6). Catalysed by acetolactate synthase I/II/III large subunit: F0U83_15360; acetolactate synthase I/III small subunit: ilvN (F0U83_15355).
Step 2: (S)-2-Acetolactate <=> 3-Hydroxy-3-methyl-2-oxobutanoic acid (R05071, EC 1.1.1.86). Catalysed by ketol-acid reductoisomerase: ilvC (F0U83_05515).
Step 3: 3-Hydroxy-3-methyl-2-oxobutanoic acid <=> (R)-2,3-Dihydroxy-3-methylbutanoate. (R)-2,3-Dihydroxy-3-methylbutanoate + NADP+ <=> 3-Hydroxy-3-methyl-2-oxobutanoic acid + NADPH + H+ (R04440, EC 1.1.1.86). Catalysed by ketol-acid reductoisomerase: ilvC.
* Alternative to steps 2-3: (S)-2-Acetolactate => (R)-2,3-Dihydroxy-3-methylbutanoate. (R)-2,3-Dihydroxy-3-methylbutanoate + NADP+ <=> (S)-2-Acetolactate + NADPH + H+ (R04439, EC 1.1.1.86). Catalysed by ketol-acid reductoisomerase: ilvC.
Step 4: (R)-2,3-Dihydroxy-3-methylbutanoate <=> 3-Methyl-2-oxobutanoic acid. (R)-2,3-Dihydroxy-3-methylbutanoate <=> 3-Methyl-2-oxobutanoic acid + H2O (R04441, EC 4.2.1.9). Catalysed by dihydroxy-acid dehydratase: ilvD (F0U83_01240).
Step 5: 3-Methyl-2-oxobutanoic acid <=> L-Valine. L-Valine + 2-Oxoglutarate <=> 3-Methyl-2-oxobutanoic acid + L-Glutamate (R01214, EC 2.6.1.42). Catalysed by branched-chain amino acid aminotransferase: F0U83_01305.
Step 6: New starting compound: 2-Oxobutanoate <=> (S)-2-Aceto-2-hydroxybutanoate. Pyruvate + 2-Oxobutanoate <=> (S)-2-Aceto-2-hydroxybutanoate + CO2 (R08648, EC 2.2.1.6). Catalysed by acetolactate synthase I/II/III large subunit: F0U83_15360; acetolactate synthase I/III small subunit: ilvN.
Step 7: (S)-2-Aceto-2-hydroxybutanoate <=> (R)-3-Hydroxy-3-methyl-2-oxopentanoate (R05069, EC 1.1.1.86). Catalysed by ketol-acid reductoisomerase: ilvC.
Step 8: (R)-3-Hydroxy-3-methyl-2-oxopentanoate <=> (R)-2,3-Dihydroxy-3-methylpentanoate. (R)-2,3-Dihydroxy-3-methylpentanoate + NADP+ <=> (R)-3-Hydroxy-3-methyl-2-oxopentanoate + NADPH + H+ (R05068, EC 1.1.1.86). Catalysed by ketol-acid reductoisomerase: ilvC.
Step 9: (R)-2,3-Dihydroxy-3-methylpentanoate <=> (S)-3-Methyl-2-oxopentanoic acid. (R)-2,3-Dihydroxy-3-methylpentanoate <=> (S)-3-Methyl-2-oxopentanoic acid + H2O (R05070, EC 4.2.1.9). Catalysed by dihydroxy-acid dehydratase: ilvD.
Step 10: (S)-3-Methyl-2-oxopentanoic acid <=> L-Isoleucine. L-Isoleucine + 2-Oxoglutarate <=> (S)-3-Methyl-2-oxopentanoic acid + L-Glutamate (R02199, EC 2.6.1.42). Catalysed by branched-chain amino acid aminotransferase: F0U83_01305.

## Histidine biosynthesis, PRPP => histidine (module M00026, complete in this genome)
Step 1: 5-Phospho-alpha-D-ribose 1-diphosphate <=> 1-(5-Phospho-D-ribosyl)-ATP. 1-(5-Phospho-D-ribosyl)-ATP + Diphosphate <=> ATP + 5-Phospho-alpha-D-ribose 1-diphosphate (R01071, EC 2.4.2.17). Catalysed by ATP phosphoribosyltransferase: F0U83_12350; ATP phosphoribosyltransferase regulatory subunit: F0U83_13600.
Step 2: 1-(5-Phospho-D-ribosyl)-ATP <=> Phosphoribosyl-AMP. 1-(5-Phospho-D-ribosyl)-ATP + H2O <=> Phosphoribosyl-AMP + Diphosphate (R04035, EC 3.6.1.31). Catalysed by phosphoribosyl-ATP pyrophosphohydrolase: F0U83_16525; phosphoribosyl-AMP cyclohydrolase / phosphoribosyl-ATP pyrophosphohydrolase: hisI (F0U83_06710).
Step 3: Phosphoribosyl-AMP <=> 5-(5-Phospho-D-ribosylaminoformimino)-1-(5-phosphoribosyl)-imidazole-4-carboxamide. Phosphoribosyl-AMP + H2O <=> 5-(5-Phospho-D-ribosylaminoformimino)-1-(5-phosphoribosyl)-imidazole-4-carboxamide (R04037, EC 3.5.4.19). Catalysed by phosphoribosyl-AMP cyclohydrolase: hisI (F0U83_16530); phosphoribosyl-AMP cyclohydrolase / phosphoribosyl-ATP pyrophosphohydrolase: hisI.
Step 4: 5-(5-Phospho-D-ribosylaminoformimino)-1-(5-phosphoribosyl)-imidazole-4-carboxamide <=> N-(5'-Phospho-D-1'-ribulosylformimino)-5-amino-1-(5''-phospho-D-ribosyl)-4-imidazolecarboxamide (R04640, EC 5.3.1.16). Catalysed by phosphoribosylformimino-5-aminoimidazole carboxamide ribotide isomerase: hisA (F0U83_09715).
Step 5: N-(5'-Phospho-D-1'-ribulosylformimino)-5-amino-1-(5''-phospho-D-ribosyl)-4-imidazolecarboxamide <=> D-erythro-1-(Imidazol-4-yl)glycerol 3-phosphate. N-(5'-Phospho-D-1'-ribulosylformimino)-5-amino-1-(5''-phospho-D-ribosyl)-4-imidazolecarboxamide + L-Glutamine <=> D-erythro-1-(Imidazol-4-yl)glycerol 3-phosphate + 1-(5'-Phosphoribosyl)-5-amino-4-imidazolecarboxamide + L-Glutamate (R04558, EC 4.3.2.10). Catalysed by imidazole glycerol-phosphate synthase subunit HisF: hisF (F0U83_00860); imidazole glycerol-phosphate synthase subunit HisH: hisH (F0U83_00855).
Step 6: D-erythro-1-(Imidazol-4-yl)glycerol 3-phosphate <=> 3-(Imidazol-4-yl)-2-oxopropyl phosphate. D-erythro-1-(Imidazol-4-yl)glycerol 3-phosphate <=> 3-(Imidazol-4-yl)-2-oxopropyl phosphate + H2O (R03457, EC 4.2.1.19). Catalysed by imidazoleglycerol-phosphate dehydratase: hisB (F0U83_00850).
Step 7: 3-(Imidazol-4-yl)-2-oxopropyl phosphate <=> L-Histidinol phosphate. L-Histidinol phosphate + 2-Oxoglutarate <=> 3-(Imidazol-4-yl)-2-oxopropyl phosphate + L-Glutamate (R03243, EC 2.6.1.9). Catalysed by histidinol-phosphate aminotransferase: F0U83_07060.
Step 8: L-Histidinol phosphate <=> L-Histidinol. L-Histidinol phosphate + H2O <=> L-Histidinol + Orthophosphate (R03013, EC 3.1.3.15). Catalysed by histidinol-phosphatase: F0U83_12655, F0U83_15920.
Step 9: L-Histidinol <=> L-Histidinal. L-Histidinol + NAD+ <=> L-Histidinal + NADH + H+ (R03012, EC 1.1.1.23). Catalysed by histidinol dehydrogenase: hisD (F0U83_12345).
Step 10: L-Histidinal <=> L-Histidine. L-Histidinal + H2O + NAD+ <=> L-Histidine + NADH + H+ (R01163, EC 1.1.1.23). Catalysed by histidinol dehydrogenase: hisD.

## Heme biosynthesis, plants and bacteria, glutamate => heme (module M00121, complete in this genome)
Step 1: L-Glutamate <=> L-Glutamyl-tRNA(Glu). tRNA(Glu) + L-Glutamate + ATP <=> L-Glutamyl-tRNA(Glu) + Diphosphate + AMP (R05578, EC 6.1.1.17). Catalysed by glutamyl-tRNA synthetase: F0U83_10485.
Step 2: L-Glutamyl-tRNA(Glu) <=> (S)-4-Amino-5-oxopentanoate. L-Glutamyl-tRNA(Glu) + NADPH + H+ <=> (S)-4-Amino-5-oxopentanoate + tRNA(Glu) + NADP+ (R04109, EC 1.2.1.70). Catalysed by glutamyl-tRNA reductase: F0U83_14510.
Step 3: (S)-4-Amino-5-oxopentanoate <=> 5-Aminolevulinate. 5-Aminolevulinate <=> (S)-4-Amino-5-oxopentanoate (R02272, EC 5.4.3.8). Catalysed by glutamate-1-semialdehyde 2,1-aminomutase: hemL (F0U83_15100).
Step 4: 5-Aminolevulinate <=> Porphobilinogen. 2 5-Aminolevulinate <=> Porphobilinogen + 2 H2O (R00036, EC 4.2.1.24). Catalysed by porphobilinogen synthase: hemB (F0U83_00905).
Step 5: Porphobilinogen <=> Hydroxymethylbilane. 4 Porphobilinogen + H2O <=> Hydroxymethylbilane + 4 Ammonia (R00084, EC 2.5.1.61). Catalysed by hydroxymethylbilane synthase: hemC (F0U83_16050).
Step 6: Hydroxymethylbilane <=> Uroporphyrinogen III. Hydroxymethylbilane <=> Uroporphyrinogen III + H2O (R03165, EC 4.2.1.75). Catalysed by uroporphyrinogen-III synthase: F0U83_16055.
Step 7: Uroporphyrinogen III <=> Coproporphyrinogen III. Uroporphyrinogen III <=> Coproporphyrinogen III + 4 CO2 (R03197, EC 4.1.1.37). Catalysed by uroporphyrinogen decarboxylase: hemE (F0U83_01835).
Step 8: Coproporphyrinogen III <=> Protoporphyrinogen IX. Coproporphyrinogen III + Oxygen <=> Protoporphyrinogen IX + 2 CO2 + 2 H2O (R03220, EC 1.3.3.3). Catalysed by coproporphyrinogen III oxidase: hemF (F0U83_00130). Alternatively: Coproporphyrinogen III + 2 S-Adenosyl-L-methionine <=> Protoporphyrinogen IX + 2 CO2 + 2 L-Methionine + 2 5'-Deoxyadenosine (R06895, EC 1.3.98.3). Catalysed by oxygen-independent coproporphyrinogen III oxidase: hemN (F0U83_10800).
Step 9: Protoporphyrinogen IX => Protoporphyrin. Protoporphyrinogen IX + 3 Acceptor <=> Protoporphyrin + 3 Reduced acceptor (R12605, EC 1.3.99.-). Catalysed by protoporphyrinogen IX oxidase: F0U83_01675.
Step 10: Protoporphyrin <=> Heme. Protoporphyrin + Fe2+ <=> Heme + 2 H+ (R00310, EC 4.98.1.1). Catalysed by protoporphyrin/coproporphyrin ferrochelatase: F0U83_14345.

## Riboflavin biosynthesis, plants and bacteria, GTP => riboflavin/FMN/FAD (module M00125, complete in this genome)
Step 1: GTP <=> 2,5-Diamino-6-(5-phospho-D-ribosylamino)pyrimidin-4(3H)-one. GTP + 4 H2O <=> Formate + 2,5-Diamino-6-(5-phospho-D-ribosylamino)pyrimidin-4(3H)-one + 2 Orthophosphate (R00425, EC 3.5.4.25). Catalysed by GTP cyclohydrolase II: ribA (F0U83_01930); 3,4-dihydroxy 2-butanone 4-phosphate synthase / GTP cyclohydrolase II: ribB (F0U83_01890).
Step 2: 2,5-Diamino-6-(5-phospho-D-ribosylamino)pyrimidin-4(3H)-one <=> 5-Amino-6-(5'-phosphoribosylamino)uracil. 2,5-Diamino-6-(5-phospho-D-ribosylamino)pyrimidin-4(3H)-one + H2O <=> 5-Amino-6-(5'-phosphoribosylamino)uracil + Ammonia (R03459, EC 3.5.4.26). Catalysed by diaminohydroxyphosphoribosylaminopyrimidine deaminase / 5-amino-6-(5-phosphoribosylamino)uracil reductase: ribD (F0U83_01880).
Step 3: 5-Amino-6-(5'-phosphoribosylamino)uracil <=> 5-Amino-6-(5'-phospho-D-ribitylamino)uracil. 5-Amino-6-(5'-phospho-D-ribitylamino)uracil + NADP+ <=> 5-Amino-6-(5'-phosphoribosylamino)uracil + NADPH + H+ (R03458, EC 1.1.1.193). Catalysed by diaminohydroxyphosphoribosylaminopyrimidine deaminase / 5-amino-6-(5-phosphoribosylamino)uracil reductase: ribD.
Step 4: 5-Amino-6-(5'-phospho-D-ribitylamino)uracil <=> 5-Amino-6-(1-D-ribitylamino)uracil. 5-Amino-6-(5'-phospho-D-ribitylamino)uracil + H2O <=> 5-Amino-6-(1-D-ribitylamino)uracil + Orthophosphate (R07280, EC 3.1.3.104). Catalysed by FMN hydrolase / 5-amino-6-(5-phospho-D-ribitylamino)uracil phosphatase: F0U83_01395.
Step 5: New starting compound: D-Ribulose 5-phosphate <=> L-3,4-Dihydroxybutan-2-one 4-phosphate. D-Ribulose 5-phosphate <=> L-3,4-Dihydroxybutan-2-one 4-phosphate + Formate (R07281, EC 4.1.99.12). Catalysed by 3,4-dihydroxy 2-butanone 4-phosphate synthase / GTP cyclohydrolase II: ribB.
Step 6: 5-Amino-6-(1-D-ribitylamino)uracil + L-3,4-Dihydroxybutan-2-one 4-phosphate <=> 6,7-Dimethyl-8-(D-ribityl)lumazine. 5-Amino-6-(1-D-ribitylamino)uracil + L-3,4-Dihydroxybutan-2-one 4-phosphate <=> 6,7-Dimethyl-8-(D-ribityl)lumazine + 2 H2O + Orthophosphate (R04457, EC 2.5.1.78). Catalysed by 6,7-dimethyl-8-ribityllumazine synthase: ribE (F0U83_01895).
Step 7: 6,7-Dimethyl-8-(D-ribityl)lumazine <=> Riboflavin. 2 6,7-Dimethyl-8-(D-ribityl)lumazine <=> Riboflavin + 5-Amino-6-(1-D-ribitylamino)uracil (R00066, EC 2.5.1.9). Catalysed by riboflavin synthase: F0U83_01885, F0U83_06135.
Step 8: Riboflavin <=> FMN. ATP + Riboflavin <=> ADP + FMN (R00549, EC 2.7.1.26). Catalysed by riboflavin kinase / FMN adenylyltransferase: ribF (F0U83_15535).
Step 9: FMN <=> FAD. ATP + FMN <=> Diphosphate + FAD (R00161, EC 2.7.7.2). Catalysed by riboflavin kinase / FMN adenylyltransferase: ribF.

## Ubiquinone biosynthesis, prokaryotes, chorismate (+ polyprenyl-PP) => ubiquinol (module M00117, complete in this genome)
Step 1: Chorismate <=> 4-Hydroxybenzoate. 4-Hydroxybenzoate + Pyruvate <=> Chorismate (R01302, EC 4.1.3.40). Catalysed by chorismate lyase: F0U83_16635.
Step 2: 4-Hydroxybenzoate + all-trans-Polyprenyl diphosphate <=> 4-Hydroxy-3-polyprenylbenzoate. all-trans-Polyprenyl diphosphate + 4-Hydroxybenzoate <=> 4-Hydroxy-3-polyprenylbenzoate + Diphosphate (R05000, EC 2.5.1.39). Catalysed by 4-hydroxybenzoate polyprenyltransferase: F0U83_16640.
Step 3: 4-Hydroxy-3-polyprenylbenzoate <=> 2-Polyprenylphenol. 2-Polyprenylphenol + CO2 <=> 4-Hydroxy-3-polyprenylbenzoate (R04985, EC 4.1.1.98). Catalysed by 4-hydroxy-3-polyprenylbenzoate decarboxylase: ubiD (F0U83_16075); flavin prenyltransferase: F0U83_13020.
Step 4: 2-Polyprenylphenol <=> 2-Polyprenyl-6-hydroxyphenol. 2-Polyprenylphenol + NADPH + H+ + Oxygen <=> 2-Polyprenyl-6-hydroxyphenol + NADP+ + H2O (R08768, EC 1.14.13.240). Catalysed by 2-polyprenylphenol 6-hydroxylase: F0U83_15985.
Step 5: 2-Polyprenyl-6-hydroxyphenol <=> 2-Polyprenyl-6-methoxyphenol. 2-Polyprenyl-6-hydroxyphenol + S-Adenosyl-L-methionine <=> 2-Polyprenyl-6-methoxyphenol + S-Adenosyl-L-homocysteine (R08769, EC 2.1.1.222). Catalysed by 2-polyprenyl-6-hydroxyphenyl methylase / 3-demethylubiquinone-9 3-methyltransferase: ubiG (F0U83_04160).
Step 6: 2-Polyprenyl-6-methoxyphenol <=> 2-Methoxy-6-all-trans-polyprenyl-1,4-benzoquinol. 2-Polyprenyl-6-methoxyphenol + Oxygen <=> 2-Methoxy-6-all-trans-polyprenyl-1,4-benzoquinol + H2O (R12658, EC 1.14.13.-). Catalysed by 2-octaprenyl-6-methoxyphenol hydroxylase: ubiH (F0U83_15990).
Step 7: 2-Methoxy-6-all-trans-polyprenyl-1,4-benzoquinol <=> 5-Methoxy-2-methyl-3-(all-trans-polyprenyl)benzene-1,4-diol. S-Adenosyl-L-methionine + 2-Methoxy-6-all-trans-polyprenyl-1,4-benzoquinol <=> S-Adenosyl-L-homocysteine + 5-Methoxy-2-methyl-3-(all-trans-polyprenyl)benzene-1,4-diol (R09737, EC 2.1.1.201). Catalysed by demethylmenaquinone methyltransferase / 2-methoxy-6-polyprenyl-1,4-benzoquinol methylase: ubiE (F0U83_01685).
Step 8: 5-Methoxy-2-methyl-3-(all-trans-polyprenyl)benzene-1,4-diol <=> 3-Demethylubiquinol. 5-Methoxy-2-methyl-3-(all-trans-polyprenyl)benzene-1,4-diol + Reduced acceptor + Oxygen <=> 3-Demethylubiquinol + Acceptor + H2O (R12067, EC 1.14.99.60). Catalysed by 3-demethoxyubiquinol 3-hydroxylase: F0U83_08530.
Step 9: 3-Demethylubiquinol <=> Ubiquinol. S-Adenosyl-L-methionine + 3-Demethylubiquinol <=> S-Adenosyl-L-homocysteine + Ubiquinol (R12657, EC 2.1.1.64). Catalysed by 2-polyprenyl-6-hydroxyphenyl methylase / 3-demethylubiquinone-9 3-methyltransferase: ubiG.

## Siroheme biosynthesis, glutamyl-tRNA => siroheme (module M00846, complete in this genome)
Step 1: L-Glutamyl-tRNA(Glu) <=> (S)-4-Amino-5-oxopentanoate. Reaction R04109 (F0U83_14510), as in step 2 of module M00121.
Step 2: (S)-4-Amino-5-oxopentanoate <=> 5-Aminolevulinate. Reaction R02272 (hemL), as in step 3 of module M00121.
Step 3: 5-Aminolevulinate <=> Porphobilinogen. Reaction R00036 (hemB), as in step 4 of module M00121.
Step 4: Porphobilinogen <=> Hydroxymethylbilane. Reaction R00084 (hemC), as in step 5 of module M00121.
Step 5: Hydroxymethylbilane <=> Uroporphyrinogen III. Reaction R03165 (F0U83_16055), as in step 6 of module M00121.
Step 6: Uroporphyrinogen III <=> Precorrin 2. 2 S-Adenosyl-L-methionine + Uroporphyrinogen III <=> 2 S-Adenosyl-L-homocysteine + Precorrin 2 (R03194, EC 2.1.1.107). Catalysed by uroporphyrin-III C-methyltransferase / precorrin-2 dehydrogenase / sirohydrochlorin ferrochelatase: cobA (F0U83_04870); uroporphyrin-III C-methyltransferase: F0U83_16060.
Step 7: Precorrin 2 <=> Sirohydrochlorin. Precorrin 2 + NAD+ <=> Sirohydrochlorin + NADH + H+ (R03947, EC 1.3.1.76). Catalysed by uroporphyrin-III C-methyltransferase / precorrin-2 dehydrogenase / sirohydrochlorin ferrochelatase: cobA.
Step 8: Sirohydrochlorin <=> Siroheme. Siroheme + 2 H+ <=> Fe2+ + Sirohydrochlorin (R02864, EC 4.99.1.4). Catalysed by uroporphyrin-III C-methyltransferase / precorrin-2 dehydrogenase / sirohydrochlorin ferrochelatase: cobA.

## Shikimate pathway, phosphoenolpyruvate + erythrose-4P => chorismate (module M00022, complete in this genome)
Step 1: Phosphoenolpyruvate + D-Erythrose 4-phosphate <=> 2-Dehydro-3-deoxy-D-arabino-heptonate 7-phosphate. Phosphoenolpyruvate + D-Erythrose 4-phosphate + H2O <=> 2-Dehydro-3-deoxy-D-arabino-heptonate 7-phosphate + Orthophosphate (R01826, EC 2.5.1.54). Catalysed by 3-deoxy-7-phosphoheptulonate synthase: F0U83_09080, F0U83_11945.
Step 2: 2-Dehydro-3-deoxy-D-arabino-heptonate 7-phosphate <=> 3-Dehydroquinate. 2-Dehydro-3-deoxy-D-arabino-heptonate 7-phosphate <=> 3-Dehydroquinate + Orthophosphate (R03083, EC 4.2.3.4). Catalysed by 3-dehydroquinate synthase: aroB (F0U83_01775).
Step 3: 3-Dehydroquinate <=> 3-Dehydroshikimate. 3-Dehydroquinate <=> 3-Dehydroshikimate + H2O (R03084, EC 4.2.1.10). Catalysed by 3-dehydroquinate dehydratase II: aroQ (F0U83_13170).
Step 4: 3-Dehydroshikimate <=> Shikimate. Shikimate + NADP+ <=> 3-Dehydroshikimate + NADPH + H+ (R02413, EC 1.1.1.25). Catalysed by shikimate dehydrogenase: aroE (F0U83_00135).
Step 5: Shikimate <=> Shikimate 3-phosphate. ATP + Shikimate <=> ADP + Shikimate 3-phosphate (R02412, EC 2.7.1.71). Catalysed by shikimate kinase: aroK (F0U83_01770).
Step 6: Shikimate 3-phosphate <=> 5-O-(1-Carboxyvinyl)-3-phosphoshikimate. Phosphoenolpyruvate + Shikimate 3-phosphate <=> Orthophosphate + 5-O-(1-Carboxyvinyl)-3-phosphoshikimate (R03460, EC 2.5.1.19). Catalysed by 3-phosphoshikimate 1-carboxyvinyltransferase: aroA (F0U83_06225); cyclohexadieny/prephenate dehydrogenase / 3-phosphoshikimate 1-carboxyvinyltransferase: F0U83_04180.
Step 7: 5-O-(1-Carboxyvinyl)-3-phosphoshikimate <=> Chorismate. 5-O-(1-Carboxyvinyl)-3-phosphoshikimate <=> Chorismate + Orthophosphate (R01714, EC 4.2.3.5). Catalysed by chorismate synthase: aroC (F0U83_06800).

## Tryptophan biosynthesis, chorismate => tryptophan (module M00023, complete in this genome)
Step 1: Chorismate <=> Anthranilate. Chorismate + Ammonia <=> Anthranilate + Pyruvate + H2O (R00985, EC 4.1.3.27). Catalysed by anthranilate synthase component I: F0U83_02600; anthranilate synthase component II: F0U83_02605, F0U83_03865. Alternatively: Chorismate + L-Glutamine <=> Anthranilate + Pyruvate + L-Glutamate (R00986, EC 4.1.3.27). Catalysed by anthranilate synthase component I: F0U83_02600; anthranilate synthase component II: F0U83_02605, F0U83_03865.
Step 2: Anthranilate <=> N-(5-Phospho-D-ribosyl)anthranilate. N-(5-Phospho-D-ribosyl)anthranilate + Diphosphate <=> Anthranilate + 5-Phospho-alpha-D-ribose 1-diphosphate (R01073, EC 2.4.2.18). Catalysed by anthranilate phosphoribosyltransferase: trpD (F0U83_03870).
Step 3: N-(5-Phospho-D-ribosyl)anthranilate <=> 1-(2-Carboxyphenylamino)-1-deoxy-D-ribulose 5-phosphate (R03509, EC 5.3.1.24). Catalysed by phosphoribosylanthranilate isomerase: F0U83_09670.
Step 4: 1-(2-Carboxyphenylamino)-1-deoxy-D-ribulose 5-phosphate <=> Indoleglycerol phosphate. 1-(2-Carboxyphenylamino)-1-deoxy-D-ribulose 5-phosphate <=> Indoleglycerol phosphate + CO2 + H2O (R03508, EC 4.1.1.48). Catalysed by indole-3-glycerol phosphate synthase: trpC (F0U83_03875).
Step 5: Indoleglycerol phosphate <=> L-Tryptophan. L-Serine + Indoleglycerol phosphate <=> L-Tryptophan + D-Glyceraldehyde 3-phosphate + H2O (R02722, EC 4.2.1.20). Catalysed by tryptophan synthase alpha chain: trpA (F0U83_07070), F0U83_09660; tryptophan synthase beta chain: trpB (F0U83_07075), trpB (F0U83_09665), trpB (F0U83_10885).

## Glyoxylate cycle (module M00012, complete in this genome)
Step 1: Acetyl-CoA + Oxaloacetate <=> Citrate. Citrate + CoA <=> Acetyl-CoA + H2O + Oxaloacetate (R00351, EC 2.3.3.1, 2.3.3.5). Catalysed by citrate synthase: gltA (F0U83_05640); 2-methylcitrate synthase: prpC (F0U83_09595).
Step 2: Citrate <=> cis-Aconitate. Citrate <=> cis-Aconitate + H2O (R01325, EC 4.2.1.3). Catalysed by aconitate hydratase 2 / 2-methylisocitrate dehydratase: acnB (F0U83_08360).
Step 3: cis-Aconitate <=> Isocitrate. Isocitrate <=> cis-Aconitate + H2O (R01900, EC 4.2.1.3). Catalysed by aconitate hydratase 2 / 2-methylisocitrate dehydratase: acnB.
Step 4: Isocitrate <=> Glyoxylate. Isocitrate <=> Succinate + Glyoxylate (R00479, EC 4.1.3.1). Catalysed by isocitrate/methylisocitrate lyase: F0U83_07415, F0U83_07425.
Step 5: Acetyl-CoA + Glyoxylate <=> (S)-Malate. (S)-Malate + CoA <=> Acetyl-CoA + H2O + Glyoxylate (R00472, EC 2.3.3.9). Catalysed by malate synthase: F0U83_01610.
Step 6: (S)-Malate <=> Oxaloacetate. (S)-Malate + NAD+ <=> Oxaloacetate + NADH + H+ (R00342, EC 1.1.1.37). Catalysed by malate dehydrogenase: F0U83_10110.

## Threonine biosynthesis, aspartate => homoserine => threonine (module M00018, complete in this genome)
Step 1: L-Aspartate <=> 4-Phospho-L-aspartate. ATP + L-Aspartate <=> ADP + 4-Phospho-L-aspartate (R00480, EC 2.7.2.4). Catalysed by aspartate kinase: F0U83_00800, F0U83_02930.
Step 2: 4-Phospho-L-aspartate <=> L-Aspartate 4-semialdehyde. L-Aspartate 4-semialdehyde + Orthophosphate + NADP+ <=> 4-Phospho-L-aspartate + NADPH + H+ (R02291, EC 1.2.1.11). Catalysed by aspartate-semialdehyde dehydrogenase: F0U83_09685, asd (F0U83_09690).
Step 3: L-Aspartate 4-semialdehyde <=> L-Homoserine. L-Homoserine + NAD+ <=> L-Aspartate 4-semialdehyde + NADH + H+ (R01773, EC 1.1.1.3). Catalysed by homoserine dehydrogenase: F0U83_02405. Alternatively: L-Homoserine + NADP+ <=> L-Aspartate 4-semialdehyde + NADPH + H+ (R01775, EC 1.1.1.3). Catalysed by homoserine dehydrogenase: F0U83_02405.
Step 4: L-Homoserine <=> O-Phospho-L-homoserine. ATP + L-Homoserine <=> ADP + O-Phospho-L-homoserine (R01771, EC 2.7.1.39). Catalysed by phosphoserine / homoserine phosphotransferase: thrH (F0U83_09345); homoserine kinase type II: F0U83_16570.
Step 5: O-Phospho-L-homoserine <=> L-Threonine. O-Phospho-L-homoserine + H2O <=> L-Threonine + Orthophosphate (R01466, EC 4.2.3.1). Catalysed by threonine synthase: F0U83_02410.

## Pantothenate biosynthesis, valine/L-aspartate => pantothenate (module M00119, complete in this genome)
Step 1: L-Valine <=> 3-Methyl-2-oxobutanoic acid. Reaction R01214 (F0U83_01305), as in step 5 of module M00019.
Step 2: 3-Methyl-2-oxobutanoic acid <=> 2-Dehydropantoate. 5,10-Methylenetetrahydrofolate + 3-Methyl-2-oxobutanoic acid + H2O <=> Tetrahydrofolate + 2-Dehydropantoate (R01226, EC 2.1.2.11). Catalysed by 3-methyl-2-oxobutanoate hydroxymethyltransferase: panB (F0U83_15175).
Step 3: 2-Dehydropantoate <=> (R)-Pantoate. (R)-Pantoate + NADP+ <=> 2-Dehydropantoate + NADPH + H+ (R02472, EC 1.1.1.169). Catalysed by 2-dehydropantoate 2-reductase: F0U83_12290.
Step 4: New starting compound: L-Aspartate <=> beta-Alanine. L-Aspartate <=> beta-Alanine + CO2 (R00489, EC 4.1.1.11). Catalysed by aspartate 1-decarboxylase: F0U83_07885.
Step 5: (R)-Pantoate + beta-Alanine <=> Pantothenate. ATP + (R)-Pantoate + beta-Alanine <=> AMP + Diphosphate + Pantothenate (R02473, EC 6.3.2.1). Catalysed by pantoate--beta-alanine ligase: F0U83_15180.

## Leucine biosynthesis, 2-oxoisovalerate => 2-oxoisocaproate (module M00432, complete in this genome)
Step 1: 3-Methyl-2-oxobutanoic acid + Acetyl-CoA <=> alpha-Isopropylmalate. alpha-Isopropylmalate + CoA <=> Acetyl-CoA + 3-Methyl-2-oxobutanoic acid + H2O (R01213, EC 2.3.3.13). Catalysed by 2-isopropylmalate synthase: F0U83_02670, leuA (F0U83_09100).
Step 2: alpha-Isopropylmalate <=> (2R,3S)-3-Isopropylmalate. alpha-Isopropylmalate <=> 2-Isopropylmaleate + H2O (R03968, EC 4.2.1.33). Catalysed by 3-isopropylmalate/(R)-2-methylmalate dehydratase large subunit: leuC (F0U83_09705); 3-isopropylmalate/(R)-2-methylmalate dehydratase small subunit: leuD (F0U83_09700). Then: (2R,3S)-3-Isopropylmalate <=> 2-Isopropylmaleate + H2O (R04001, EC 4.2.1.33). Catalysed by 3-isopropylmalate/(R)-2-methylmalate dehydratase large subunit: leuC; 3-isopropylmalate/(R)-2-methylmalate dehydratase small subunit: leuD.
Step 3: (2R,3S)-3-Isopropylmalate => 4-Methyl-2-oxopentanoate. (2R,3S)-3-Isopropylmalate + NAD+ <=> (2S)-2-Isopropyl-3-oxosuccinate + NADH + H+ (R04426, EC 1.1.1.85). Catalysed by 3-isopropylmalate dehydrogenase: leuB (F0U83_09695). Then: 4-Methyl-2-oxopentanoate + CO2 <=> (2S)-2-Isopropyl-3-oxosuccinate (R01652). Non-enzymatic.

## dTDP-L-Rha biosynthesis, Glc-1P => dTDP-L-Rha (module M00793, complete in this genome)
Step 1: D-Glucose 1-phosphate <=> dTDP-glucose. dTTP + D-Glucose 1-phosphate <=> Diphosphate + dTDP-glucose (R02328, EC 2.7.7.24). Catalysed by glucose-1-phosphate thymidylyltransferase: rfbA (F0U83_03600).
Step 2: dTDP-glucose <=> dTDP-4-oxo-6-deoxy-D-glucose. dTDP-glucose <=> dTDP-4-oxo-6-deoxy-D-glucose + H2O (R06513, EC 4.2.1.46). Catalysed by dTDP-glucose 4,6-dehydratase: rfbB (F0U83_03590).
Step 3: dTDP-4-oxo-6-deoxy-D-glucose <=> dTDP-4-dehydro-beta-L-rhamnose (R06514, EC 5.1.3.13). Catalysed by dTDP-4-dehydrorhamnose 3,5-epimerase: rfbC (F0U83_03605).
Step 4: dTDP-4-dehydro-beta-L-rhamnose <=> dTDP-L-rhamnose. dTDP-L-rhamnose + NADP+ <=> dTDP-4-dehydro-beta-L-rhamnose + NADPH + H+ (R02777, EC 1.1.1.133). Catalysed by dTDP-4-dehydrorhamnose reductase: rfbD (F0U83_03595), rfbD (F0U83_15620).

## C10-C20 isoprenoid biosynthesis, bacteria (module M00364, complete in this genome)
Step 1: Dimethylallyl diphosphate + Isopentenyl diphosphate <=> Geranyl diphosphate. Dimethylallyl diphosphate + Isopentenyl diphosphate <=> Diphosphate + Geranyl diphosphate (R01658, EC 2.5.1.1). Catalysed by geranylgeranyl diphosphate synthase, type II: F0U83_01945.
Step 2: Geranyl diphosphate + Isopentenyl diphosphate <=> trans,trans-Farnesyl diphosphate. Geranyl diphosphate + Isopentenyl diphosphate <=> Diphosphate + trans,trans-Farnesyl diphosphate (R02003, EC 2.5.1.10). Catalysed by geranylgeranyl diphosphate synthase, type II: F0U83_01945.
Step 3: trans,trans-Farnesyl diphosphate + Isopentenyl diphosphate <=> Geranylgeranyl diphosphate. trans,trans-Farnesyl diphosphate + Isopentenyl diphosphate <=> Diphosphate + Geranylgeranyl diphosphate (R02061, EC 2.5.1.29). Catalysed by geranylgeranyl diphosphate synthase, type II: F0U83_01945.

## Cysteine biosynthesis, serine => cysteine (module M00021, complete in this genome)
Step 1: L-Serine <=> O-Acetyl-L-serine. L-Serine + Acetyl-CoA <=> O-Acetyl-L-serine + CoA (R00586, EC 2.3.1.30). Catalysed by serine O-acetyltransferase: cysE (F0U83_02245).
Step 2: O-Acetyl-L-serine + Hydrogen sulfide <=> L-Cysteine. O-Acetyl-L-serine + Hydrogen sulfide <=> L-Cysteine + Acetate (R00897, EC 2.5.1.47). Catalysed by cysteine synthase: cysK (F0U83_04725).

## Photorespiration (module M00532, partly present)
Step 1: D-Ribulose 1,5-bisphosphate <=> 2-Phosphoglycolate + 3-Phospho-D-glycerate. Reaction R03140. No gene is listed for this step.
Step 2: 2-Phosphoglycolate <=> Glycolate. 2-Phosphoglycolate + H2O <=> Glycolate + Orthophosphate (R01334, EC 3.1.3.18). Catalysed by phosphoglycolate phosphatase: F0U83_03835, F0U83_10195.
Step 3: Glycolate + Oxygen <=> Glyoxylate + Hydrogen peroxide (R00475, EC 1.1.3.15). Catalysed by glycolate dehydrogenase FAD-linked subunit: F0U83_00975; glycolate dehydrogenase FAD-binding subunit: glcE (F0U83_00970); glycolate dehydrogenase iron-sulfur subunit: glcF (F0U83_00965).
Step 4: Hydrogen peroxide <=> Oxygen. Reaction R00009. No gene is listed for this step.
Step 5: From the product of step 3: Glyoxylate + L-Glutamate <=> 2-Oxoglutarate + Glycine. Glycine + 2-Oxoglutarate <=> Glyoxylate + L-Glutamate (R00372, EC 2.6.1.44, 2.6.1.-). Catalysed by alanine-glyoxylate transaminase / serine-glyoxylate transaminase / serine-pyruvate transaminase: F0U83_10060; 2-aminoadipate transaminase: F0U83_01795.
* Alternative to step 5: Glyoxylate => Glycine. L-Alanine + Glyoxylate <=> Pyruvate + Glycine (R00369, EC 2.6.1.44, 2.6.1.-). Catalysed by alanine-glyoxylate transaminase / serine-glyoxylate transaminase / serine-pyruvate transaminase: F0U83_10060; 2-aminoadipate transaminase: F0U83_01795.
Step 6: Glycine <=> L-Serine. 5,10-Methylenetetrahydrofolate + Glycine + H2O <=> Tetrahydrofolate + L-Serine (R00945, EC 2.1.2.1). Catalysed by glycine hydroxymethyltransferase: F0U83_01870, F0U83_11805.
Step 7: L-Serine + Glyoxylate <=> Hydroxypyruvate + Glycine (R00588, EC 2.6.1.45). Catalysed by alanine-glyoxylate transaminase / serine-glyoxylate transaminase / serine-pyruvate transaminase: F0U83_10060.
Step 8: Hydroxypyruvate <=> D-Glycerate. D-Glycerate + NAD+ <=> Hydroxypyruvate + NADH + H+ (R01388, EC 1.1.1.29). Catalysed by glycerate dehydrogenase: F0U83_07135.
Step 9: D-Glycerate <=> 3-Phospho-D-glycerate. ATP + D-Glycerate <=> ADP + 3-Phospho-D-glycerate (R01514, EC 2.7.1.31). Catalysed by D-glycerate 3-kinase: F0U83_13920.
Step 10: From the product of step 7: Glycine <=> Ammonia. Glycine + Tetrahydrofolate + NAD+ <=> 5,10-Methylenetetrahydrofolate + Ammonia + CO2 + NADH + H+ (R01221, EC 1.4.1.27). Catalysed by glycine cleavage system P protein (glycine dehydrogenase): gcvP (F0U83_11795); dihydrolipoyl dehydrogenase: F0U83_01195, lpdA (F0U83_05675); glycine cleavage system T protein (aminomethyltransferase): gcvT (F0U83_11820), gcvT (F0U83_15980); glycine cleavage system H protein: gcvH (F0U83_11800), gcvH (F0U83_15975).

## Lysine biosynthesis, DAP aminotransferase pathway, aspartate => lysine (module M00527, partly present)
Step 1: L-Aspartate <=> 4-Phospho-L-aspartate. Reaction R00480 (F0U83_00800, F0U83_02930), as in step 1 of module M00018.
Step 2: 4-Phospho-L-aspartate <=> L-Aspartate 4-semialdehyde. Reaction R02291 (F0U83_09685, asd), as in step 2 of module M00018.
Step 3: L-Aspartate 4-semialdehyde <=> (2S,4S)-4-Hydroxy-2,3,4,5-tetrahydrodipicolinate. L-Aspartate 4-semialdehyde + Pyruvate <=> (2S,4S)-4-Hydroxy-2,3,4,5-tetrahydrodipicolinate + H2O (R10147, EC 4.3.3.7). Catalysed by 4-hydroxy-tetrahydrodipicolinate synthase: F0U83_07125.
Step 4: (2S,4S)-4-Hydroxy-2,3,4,5-tetrahydrodipicolinate <=> 2,3,4,5-Tetrahydrodipicolinate. 2,3,4,5-Tetrahydrodipicolinate + NAD+ + H2O <=> (2S,4S)-4-Hydroxy-2,3,4,5-tetrahydrodipicolinate + NADH + H+ (R04198, EC 1.17.1.8). Catalysed by 4-hydroxy-tetrahydrodipicolinate reductase: dapB (F0U83_02250). Alternatively: 2,3,4,5-Tetrahydrodipicolinate + NADP+ + H2O <=> (2S,4S)-4-Hydroxy-2,3,4,5-tetrahydrodipicolinate + NADPH + H+ (R04199, EC 1.17.1.8). Catalysed by 4-hydroxy-tetrahydrodipicolinate reductase: dapB.
Step 5: 2,3,4,5-Tetrahydrodipicolinate <=> LL-2,6-Diaminoheptanedioate. Reaction R07613. No gene is listed for this step.
Step 6: LL-2,6-Diaminoheptanedioate <=> meso-2,6-Diaminoheptanedioate (R02735, EC 5.1.1.7). Catalysed by diaminopimelate epimerase: dapF (F0U83_01380).
Step 7: meso-2,6-Diaminoheptanedioate <=> L-Lysine. meso-2,6-Diaminoheptanedioate <=> L-Lysine + CO2 (R00451, EC 4.1.1.20). Catalysed by diaminopimelate decarboxylase: lysA (F0U83_01375), F0U83_03845.

## C5 isoprenoid biosynthesis, mevalonate pathway (module M00095, partly present)
Step 1: Acetyl-CoA <=> Acetoacetyl-CoA. 2 Acetyl-CoA <=> CoA + Acetoacetyl-CoA (R00238, EC 2.3.1.16, 2.3.1.9). Catalysed by acetyl-CoA C-acetyltransferase: F0U83_05085, F0U83_06955, F0U83_14400, F0U83_15185; acetyl-CoA acyltransferase: fadA (F0U83_14265).
Step 2: Acetoacetyl-CoA + Acetyl-CoA <=> (S)-3-Hydroxy-3-methylglutaryl-CoA. (S)-3-Hydroxy-3-methylglutaryl-CoA + CoA <=> Acetyl-CoA + H2O + Acetoacetyl-CoA (R01978, EC 2.3.3.10). Catalysed by hydroxymethylglutaryl-CoA synthase: F0U83_11850.
Step 3: (S)-3-Hydroxy-3-methylglutaryl-CoA <=> (R)-Mevalonate. (R)-Mevalonate + CoA + 2 NADP+ <=> (S)-3-Hydroxy-3-methylglutaryl-CoA + 2 NADPH + 2 H+ (R02082, EC 1.1.1.34). Catalysed by hydroxymethylglutaryl-CoA reductase (NADPH): F0U83_11860.
Step 4: (R)-Mevalonate <=> (R)-5-Phosphomevalonate. ATP + (R)-Mevalonate <=> ADP + (R)-5-Phosphomevalonate (R02245, EC 2.7.1.36). Catalysed by mevalonate kinase: mvk (F0U83_11840), F0U83_11845.
Step 5: (R)-5-Phosphomevalonate <=> (R)-5-Diphosphomevalonate. Reaction R03245. No gene is listed for this step.
Step 6: (R)-5-Diphosphomevalonate <=> Isopentenyl diphosphate. ATP + (R)-5-Diphosphomevalonate <=> ADP + Orthophosphate + Isopentenyl diphosphate + CO2 (R01121, EC 4.1.1.33). Catalysed by diphosphomevalonate decarboxylase: mvaD (F0U83_11835).
Step 7: Isopentenyl diphosphate <=> Dimethylallyl diphosphate (R01123, EC 5.3.3.2). Catalysed by isopentenyl-diphosphate Delta-isomerase: F0U83_11855.

## Ornithine-ammonia cycle (module M00978, partly present)
Step 1: Ammonia <=> L-Glutamine. ATP + L-Glutamate + Ammonia <=> ADP + Orthophosphate + L-Glutamine (R00253, EC 6.3.1.2). Catalysed by glutamine synthetase: F0U83_14920.
Step 2: L-Glutamine <=> Carbamoyl phosphate. 2 ATP + L-Glutamine + HCO3- + H2O <=> 2 ADP + Orthophosphate + L-Glutamate + Carbamoyl phosphate (R00575, EC 6.3.5.5). Catalysed by carbamoyl-phosphate synthase large subunit: carB (F0U83_15300); carbamoyl-phosphate synthase small subunit: carA (F0U83_15305).
Step 3: Carbamoyl phosphate <=> L-Citrulline. Carbamoyl phosphate + L-Ornithine <=> Orthophosphate + L-Citrulline (R01398, EC 2.1.3.3). Catalysed by ornithine carbamoyltransferase: argF (F0U83_11930).
Step 4: L-Citrulline <=> N-(L-Arginino)succinate. ATP + L-Citrulline + L-Aspartate <=> AMP + Diphosphate + N-(L-Arginino)succinate (R01954, EC 6.3.4.5). Catalysed by argininosuccinate synthase: F0U83_11895.
Step 5: N-(L-Arginino)succinate <=> L-Arginine. N-(L-Arginino)succinate <=> Fumarate + L-Arginine (R01086, EC 4.3.2.1). Catalysed by argininosuccinate lyase: argH (F0U83_16045).
Step 6: L-Arginine <=> CO2 + Ammonia. Reaction R13308. No gene is listed for this step.

## Tyrosine biosynthesis, chorismate => arogenate => tyrosine (module M00040, partly present)
Step 1: Chorismate <=> Prephenate (R01715, EC 5.4.99.5). Catalysed by chorismate mutase / prephenate dehydratase: pheA (F0U83_04175).
Step 2: Prephenate <=> L-Arogenate. Reaction R01731. No gene is listed for this step.
Step 3: L-Arogenate <=> L-Tyrosine. L-Arogenate + NAD+ <=> L-Tyrosine + CO2 + NADH + H+ (R00732, EC 1.3.1.43). Catalysed by cyclohexadieny/prephenate dehydrogenase / 3-phosphoshikimate 1-carboxyvinyltransferase: F0U83_04180.

## Further reactions
* 3-Oxo-OPC8-CoA <=> OPC6-CoA. OPC6-CoA + Acetyl-CoA <=> CoA + 3-Oxo-OPC8-CoA (R07891, EC 2.3.1.16). Catalysed by acetyl-CoA acyltransferase: fadA.
* 3-Oxo-OPC6-CoA <=> OPC4-CoA. OPC4-CoA + Acetyl-CoA <=> CoA + 3-Oxo-OPC6-CoA (R07895, EC 2.3.1.16). Catalysed by acetyl-CoA acyltransferase: fadA.
* 3-Oxo-OPC4-CoA <=> (+)-7-Isojasmonic acid CoA. (+)-7-Isojasmonic acid CoA + Acetyl-CoA <=> CoA + 3-Oxo-OPC4-CoA (R07899, EC 2.3.1.16). Catalysed by acetyl-CoA acyltransferase: fadA.
* trans-Anhydromevalonate 5-phosphate <=> Isopentenyl phosphate. trans-Anhydromevalonate 5-phosphate <=> Isopentenyl phosphate + CO2 (R12895, EC 4.1.1.126). Catalysed by flavin prenyltransferase: F0U83_13020.
* (5S,6S)-6-Amino-5-hydroxycyclohexa-1,3-diene-1-carboxylate <=> (1R,6S)-6-Amino-5-oxocyclohex-2-ene-1-carboxylate (R09707, EC 5.3.3.17). Catalysed by trans-2,3-dihydro-3-hydroxyanthranilate isomerase: F0U83_10320.
* 1,4-Dihydroxy-2-naphthoate + all-trans-Polyprenyl diphosphate <=> Demethylmenaquinol. all-trans-Polyprenyl diphosphate + 1,4-Dihydroxy-2-naphthoate <=> Demethylmenaquinol + Diphosphate + CO2 (R10757, EC 2.5.1.74). Catalysed by 1,4-dihydroxy-2-naphthoate polyprenyltransferase: F0U83_12130.
* Demethylmenaquinol <=> Menaquinol. Demethylmenaquinol + S-Adenosyl-L-methionine <=> Menaquinol + S-Adenosyl-L-homocysteine (R09736, EC 2.1.1.163). Catalysed by demethylmenaquinone methyltransferase / 2-methoxy-6-polyprenyl-1,4-benzoquinol methylase: ubiE.
* D-Mannose 6-phosphate <=> D-Mannose 1-phosphate (R01818, EC 5.4.2.8). Catalysed by phosphomannomutase / phosphoglucomutase: F0U83_14840.
* D-Mannose 1-phosphate <=> GDP-mannose. GTP + D-Mannose 1-phosphate <=> Diphosphate + GDP-mannose (R00885, EC 2.7.7.13). Catalysed by mannose-1-phosphate guanylyltransferase: F0U83_04320.
* D-Glyceraldehyde 3-phosphate + Pyruvate <=> 1-Deoxy-D-xylulose 5-phosphate. Pyruvate + D-Glyceraldehyde 3-phosphate <=> 1-Deoxy-D-xylulose 5-phosphate + CO2 (R05636, EC 2.2.1.7). Catalysed by 1-deoxy-D-xylulose-5-phosphate synthase: F0U83_01940.
* Anthraniloyl-CoA <=> 2-Methylquinolin-4-ol. Anthraniloyl-CoA + 2 Malonyl-CoA <=> 2-Methylquinolin-4-ol + 3 CO2 + 3 CoA (R12049, EC 2.3.1.-). Catalysed by acyl carrier protein: F0U83_03840, acpP (F0U83_10155).
* Indoleglycerol phosphate <=> Indole. Indoleglycerol phosphate <=> Indole + D-Glyceraldehyde 3-phosphate (R02340, EC 4.2.1.20). Catalysed by tryptophan synthase alpha chain: trpA, F0U83_09660; tryptophan synthase beta chain: trpB.
* L-Methionine <=> S-Adenosyl-L-methionine. Orthophosphate + Diphosphate + S-Adenosyl-L-methionine <=> ATP + L-Methionine + H2O (R00177, EC 2.5.1.6). Catalysed by S-adenosylmethionine synthetase: F0U83_01505.
* Prephenate <=> Phenylpyruvate. Prephenate <=> Phenylpyruvate + H2O + CO2 (R01373, EC 4.2.1.51). Catalysed by prephenate dehydratase: F0U83_06095; chorismate mutase / prephenate dehydratase: pheA.
